A KEGG organism pathway
Organism: Acidovorax carolinensis P4 (Prokaryotes > Bacteria > Betaproteobacteria > Acidovorax)
Derived from the reference map by orthology, which does not show that the pathway is active here.
Only part of this genome's gene assignments is listed here.

Genes
* CBP36_09455: transporter [K12340]
* CBP36_09690: channel protein TolC [K12340]

The pathway described above: Pertussis - Acidovorax carolinensis P4
KEGG pathway acip05133
Class: Human Diseases > Infectious disease: bacterial
